Cardiolipin Biosynthesis CL(i-15:0/i-15:0/18:0/25:0) (SMP0566396)

Organism: Bos taurus
Category: Metabolite Pathway / Metabolic
Propagated by homology from SMP0435678

Description
Cardiolipin (CL) is an important component of the inner mitochondrial membrane where it constitutes about 20% of the total lipid composition. It is essential for the optimal function of numerous enzymes that are involved in mitochondrial energy metabolism (Wikipedia). Cardiolipin biosynthesis occurs mainly in the mitochondria, but there also exists an alternative synthesis route for CDP-diacylglycerol that takes place in the endoplasmic reticulum. This second route may supplement this pathway. All membrane-localized enzymes are coloured dark green in the image. First, dihydroxyacetone phosphate (or glycerone phosphate) from glycolysis is used by the cytosolic enzyme glycerol-3-phosphate dehydrogenase [NAD(+)] to synthesize sn-glycerol 3-phosphate. Second, the mitochondrial outer membrane enzyme glycerol-3-phosphate acyltransferase esterifies an acyl-group to the sn-1 position of sn-glycerol 3-phosphate to form 1-acyl-sn-glycerol 3-phosphate (lysophosphatidic acid or LPA). Third, the enzyme 1-acyl-sn-glycerol-3-phosphate acyltransferase converts LPA into phosphatidic acid (PA or 1,2-diacyl-sn-glycerol 3-phosphate) by esterifying an acyl-group to the sn-2 position of the glycerol backbone. PA is then transferred to the inner mitochondrial membrane to continue cardiolipin synthesis. Fourth, magnesium-dependent phosphatidate cytidylyltransferase catalyzes the conversion of PA into CDP-diacylglycerol. Fifth, CDP-diacylglycerol--glycerol-3-phosphate 3-phosphatidyltransferase synthesizes phosphatidylglycerophosphate (PGP). Sixth, phosphatidylglycerophosphatase and protein-tyrosine phosphatase dephosphorylates PGP to form phosphatidylglycerol (PG). Last, cardiolipin synthase catalyzes the synthesis of cardiolipin by transferring a phosphatidyl group from a second CDP-diacylglycerol to PG. It requires a divalent metal cation cofactor.

Proteins
Glycerol-3-phosphate dehydrogenase [NAD(+)], cytoplasmic (GPD1, Q5EA88); Glycerol-3-phosphate dehydrogenase [NAD(+)], cytoplasmic (GPD1, Q2HJE6); Phosphatidate cytidylyltransferase 2 (CDS2, A0JNC1); CDP-diacylglycerol--glycerol-3-phosphate 3-phosphatidyltransferase, mitochondrial (PGS1, Q2KJ28); Glycerol-3-phosphate acyltransferase; 1-Acyl-sn-glycerol-3-phosphate acyltransferase epsilon; Phosphatidylglycerophosphatase and protein-tyrosine phosphatase 1; Cardiolipin synthase

Genes in the diagram
GPAM, AGPAT4, PTPMT1, CRLS1

Metabolites
CDP-DG(18:0/25:0); CDP-DG(i-15:0/i-15:0); Coenzyme A; Cytidine monophosphate; Cytidine triphosphate; Dihydroxyacetone phosphate; Glycerol 3-phosphate; Hydrogen Ion; Isopentadecanoyl-CoA; LysoPA(i-15:0/0:0); NAD; NADH; PA(i-15:0/i-15:0); PG(16:0/16:0); Phosphate; Pyrophosphate; Water

Reactions among these elements
1. Dihydroxyacetone phosphate + NADH => Glycerol 3-phosphate + NAD; catalysed by Glycerol-3-phosphate dehydrogenase [NAD(+)], cytoplasmic (GPD1)
2. Isopentadecanoyl-CoA + Glycerol 3-phosphate => Coenzyme A + LysoPA(i-15:0/0:0); catalysed by Glycerol-3-phosphate acyltransferase

References
PMID 16305752, PMID 16276094, PMID 19393038